Benzoate degradation in Escherichia coli 96 0427
Subsystem of AGORA2 Escherichia coli 96 0427, a genome-scale metabolic model of Escherichia coli 96 0427, version 2.01. It holds 3 reactions and 2 genes.

1. 3-oxoadipyl-CoA thiolase (3OXCOAT), EC 2.3.1.174
   CoA + 3-Oxoadipyl-CoA -> Acetyl-CoA + Succinyl-CoA  (cytosol)

2. 1,2-dihydrodihydroxybenzoate dehydrogenase (BZDIOLDH), EC 1.3.1.25
   cis-1,2-dihydroxycyclohexa-3,5-diene-1-carboxylate + NAD+ -> Catechol + CO2 + H+ + NADH  (cytosol)
   Genes: WP_000347633.1

3. benzoylformate carboxy-lyase (BZLFCL)
   Benzoylformate + H+ <-> Benzaldehyde + CO2  (cytosol)
   Genes: BB96_RS13290

Genes: WP_000347633.1, BB96_RS13290